Reactions with no subsystem in Intestinimonas nov ERR1022454
Subsystem of AGORA2 Intestinimonas nov ERR1022454, a genome-scale metabolic model of Intestinimonas nov ERR1022454, version 2.01. It holds 1 reaction.

- 0.0030965 10-Formyltetrahydrofolate + 0.0030965 2-Demethylmenaquinone 8 + 0.0030965 5-Methyltetrahydrofolate + 0.0030965 acyl carrier protein + 0.025011 Peptidoglycan polymer (n subunits) + 0.0030965 Adenosylcobalamin + 0.42793 L-alanine + 0.0030965 S-Adenosyl-L-methionine + 0.2467 L-arginine + 0.20083 L-asparagine + 0.20083 L-aspartate + 40.1102 ATP + 0.0030965 calcium(2+) + 0.0030965 Chloride + 0.010648 cardiolipin (tetraoctadecanoyl, n-C18:0) + 0.010648 cardiolipin (14-methyl-hexadecanoyl, anteiso-C17) + 0.010648 cardiolipin (15-methyl-hexadecanoyl, iso-C17) + 0.0030965 CoA + 0.0030965 Co2+ + 0.084104 CTP + 0.0030965 Cu2+ + 0.076147 L-cysteine + 0.012858 dATP + 0.01918 dCTP + 0.01918 dGTP + DNA replication + 0.012858 dTTP + 0.0030965 FAD + 0.0030965 Fe2+ + 0.0030965 Fe3+ + 0.21909 L-glutamine + 0.21909 L-glutamate + 0.50987 Glycine + 0.001806 glycerol teichoic acid (n=45), linked, unsubstituted + 0.001806 glycerol teichoic acid (n=45), linked, D-ala substituted + 0.001806 glycerol teichoic acid (n=45), linked, glucose substituted + 0.0030965 Reduced glutathione + 0.13541 GTP + 35.5403 H2O + 0.079264 L-histidine + 0.2418 L-isoleucine + 0.0030965 potassium + 0.37539 L-leucine + 0.28544 L-lysine + 0.1278 L-methionine + 0.0030965 magnesium + 0.0030965 Mn2+ + 0.0030965 Menaquinone 8 + 0.0030965 NAD+ + 0.0030965 NADP+ + 0.010648 phosphatidylethanolamine (dioctadecanoyl, n-C18:0) + 0.010648 Phosphatidylethanolamine (14-methyl-hexadecanoyl, anteiso-C17) + 0.010648 Phosphatidylethanolamine (15-methyl-hexadecanoyl, iso-C17) + 0.010648 Phosphatidylglycerol (dioctadecanoyl, n-C18:0) + 0.010648 Phosphatidylglycerol (14-methyl-hexadecanoyl, anteiso-C17) + 0.010648 Phosphatidylglycerol (15-methyl-hexadecanoyl, iso-C17) + 0.15452 L-phenylalanine + 0.0030965 Protoheme + 0.18435 L-proline + Protein biosynthesis + 0.0030965 Putrescine + 0.0030965 Pyridoxal 5-phosphate + 0.0030965 Ubiquinone-8 + 0.0030965 Riboflavin + RNA transcription + 0.17946 L-serine + 0.0030965 Siroheme + 0.0030965 sulfate + 0.0030965 Spermidine + 0.001885 minor teichoic acid (acetylgalactosamine glucose phosphate, n=30) + 0.0030965 5,6,7,8-Tetrahydrofolate + 0.0030965 Thiamine diphosphate + 0.21107 L-threonine + 0.047202 L-tryptophan + 0.12068 L-tyrosine + 0.025011 Undecaprenyl diphosphate + 0.090832 UTP + 0.35223 L-valine + 0.0030965 Zinc => 0.025011 Peptidoglycan polymer (n-1 subunits) + 40 ADP + 0.0030965 apoprotein + Produced biomass + 0.0030965 Cobinamide + 0.0030965 5,6-Dimethylbenzimidazole + 40 H+ + 39.9969 phosphate + 0.48459 Diphosphate in the cytoplasm. bio1, no gene assigned.